Biosynthesis of amino acids - Streptococcus parapneumoniae
KEGG pathway spam01230
Organism: Streptococcus parapneumoniae (Prokaryotes > Bacteria > Bacilli > Streptococcus)
The steps and any description are KEGG's general ones. This genome's genes are matched to them by orthology.
Only part of this genome's gene assignments is listed here.
Class: Pathway map

Valine/isoleucine biosynthesis, pyruvate => valine / 2-oxobutanoate => isoleucine (module M00019, complete in this genome):
Step 1: Pyruvate => (S)-2-Acetolactate. (S)-2-Acetolactate + CO2 <=> 2 Pyruvate (R00226, EC 2.2.1.6). Catalysed by acetolactate synthase I/II/III large subunit: ilvB (SP4011_18160); acetolactate synthase I/III small subunit: ilvH (SP4011_18150).
Step 2: (S)-2-Acetolactate <=> 3-Hydroxy-3-methyl-2-oxobutanoic acid (R05071, EC 1.1.1.86). Catalysed by ketol-acid reductoisomerase: ilvC (SP4011_18140).
Step 3: 3-Hydroxy-3-methyl-2-oxobutanoic acid => (R)-2,3-Dihydroxy-3-methylbutanoate. (R)-2,3-Dihydroxy-3-methylbutanoate + NADP+ <=> 3-Hydroxy-3-methyl-2-oxobutanoic acid + NADPH + H+ (R04440, EC 1.1.1.86). Catalysed by ketol-acid reductoisomerase: ilvC.
- Alternative to steps 2-3: (S)-2-Acetolactate => (R)-2,3-Dihydroxy-3-methylbutanoate. (R)-2,3-Dihydroxy-3-methylbutanoate + NADP+ <=> (S)-2-Acetolactate + NADPH + H+ (R04439, EC 1.1.1.86). Catalysed by ketol-acid reductoisomerase: ilvC.
Step 4: (R)-2,3-Dihydroxy-3-methylbutanoate => 3-Methyl-2-oxobutanoic acid. (R)-2,3-Dihydroxy-3-methylbutanoate <=> 3-Methyl-2-oxobutanoic acid + H2O (R04441, EC 4.2.1.9). Catalysed by dihydroxy-acid dehydratase: ilvD (SP4011_01500).
Step 5: 3-Methyl-2-oxobutanoic acid <=> L-Valine. L-Valine + 2-Oxoglutarate <=> 3-Methyl-2-oxobutanoic acid + L-Glutamate (R01214, EC 2.6.1.42). Catalysed by branched-chain amino acid aminotransferase: ilvE (SP4011_14530).
Step 6: New starting compound: 2-Oxobutanoate => (S)-2-Aceto-2-hydroxybutanoate. Pyruvate + 2-Oxobutanoate <=> (S)-2-Aceto-2-hydroxybutanoate + CO2 (R08648, EC 2.2.1.6). Catalysed by acetolactate synthase I/II/III large subunit: ilvB; acetolactate synthase I/III small subunit: ilvH.
Step 7: (S)-2-Aceto-2-hydroxybutanoate <=> (R)-3-Hydroxy-3-methyl-2-oxopentanoate (R05069, EC 1.1.1.86). Catalysed by ketol-acid reductoisomerase: ilvC.
Step 8: (R)-3-Hydroxy-3-methyl-2-oxopentanoate => (R)-2,3-Dihydroxy-3-methylpentanoate. (R)-2,3-Dihydroxy-3-methylpentanoate + NADP+ <=> (R)-3-Hydroxy-3-methyl-2-oxopentanoate + NADPH + H+ (R05068, EC 1.1.1.86). Catalysed by ketol-acid reductoisomerase: ilvC.
Step 9: (R)-2,3-Dihydroxy-3-methylpentanoate => (S)-3-Methyl-2-oxopentanoic acid. (R)-2,3-Dihydroxy-3-methylpentanoate <=> (S)-3-Methyl-2-oxopentanoic acid + H2O (R05070, EC 4.2.1.9). Catalysed by dihydroxy-acid dehydratase: ilvD.
Step 10: (S)-3-Methyl-2-oxopentanoic acid <=> L-Isoleucine. L-Isoleucine + 2-Oxoglutarate <=> (S)-3-Methyl-2-oxopentanoic acid + L-Glutamate (R02199, EC 2.6.1.42). Catalysed by branched-chain amino acid aminotransferase: ilvE.

Glycolysis, core module involving three-carbon compounds (module M00002, complete in this genome):
Step 1: Glycerone phosphate <=> D-Glyceraldehyde 3-phosphate. D-Glyceraldehyde 3-phosphate <=> Glycerone phosphate (R01015, EC 5.3.1.1). Catalysed by triosephosphate isomerase (TIM): tpiA (SP4011_06480).
Step 2: D-Glyceraldehyde 3-phosphate <=> 3-Phospho-D-glyceroyl phosphate. D-Glyceraldehyde 3-phosphate + Orthophosphate + NAD+ <=> 3-Phospho-D-glyceroyl phosphate + NADH + H+ (R01061, EC 1.2.1.12). Catalysed by glyceraldehyde 3-phosphate dehydrogenase (phosphorylating): gapA (SP4011_02540).
Step 3: 3-Phospho-D-glyceroyl phosphate <=> 3-Phospho-D-glycerate. ATP + 3-Phospho-D-glycerate <=> ADP + 3-Phospho-D-glyceroyl phosphate (R01512, EC 2.7.2.3). Catalysed by phosphoglycerate kinase: pgk (SP4011_17850).
Step 4: 3-Phospho-D-glycerate <=> 2-Phospho-D-glycerate. 2-Phospho-D-glycerate <=> 3-Phospho-D-glycerate (R01518, EC 5.4.2.11). Catalysed by 2,3-bisphosphoglycerate-dependent phosphoglycerate mutase: gpmA_1 (SP4011_05690).
Step 5: 2-Phospho-D-glycerate <=> Phosphoenolpyruvate. 2-Phospho-D-glycerate <=> Phosphoenolpyruvate + H2O (R00658, EC 4.2.1.11). Catalysed by enolase 1/2/3: eno (SP4011_10420).
Step 6: Phosphoenolpyruvate => Pyruvate. ATP + Pyruvate <=> ADP + Phosphoenolpyruvate (R00200, EC 2.7.1.40). Catalysed by pyruvate kinase: pykF (SP4011_14100).

Tryptophan biosynthesis, chorismate => tryptophan (module M00023, complete in this genome):
Step 1: Chorismate => Anthranilate. Reaction R00985 or R00986.
Step 2: Anthranilate => N-(5-Phospho-D-ribosyl)anthranilate. Reaction R01073.
Step 3: N-(5-Phospho-D-ribosyl)anthranilate <=> 1-(2-Carboxyphenylamino)-1-deoxy-D-ribulose 5-phosphate (R03509, EC 5.3.1.24). Catalysed by phosphoribosylanthranilate isomerase: trpF (SP4011_04290).
Step 4: 1-(2-Carboxyphenylamino)-1-deoxy-D-ribulose 5-phosphate => Indoleglycerol phosphate. 1-(2-Carboxyphenylamino)-1-deoxy-D-ribulose 5-phosphate <=> Indoleglycerol phosphate + CO2 + H2O (R03508, EC 4.1.1.48). Catalysed by indole-3-glycerol phosphate synthase: trpC (SP4011_04280).
Step 5: Indoleglycerol phosphate => L-Tryptophan. L-Serine + Indoleglycerol phosphate <=> L-Tryptophan + D-Glyceraldehyde 3-phosphate + H2O (R02722, EC 4.2.1.20). Catalysed by tryptophan synthase alpha chain: trpA (SP4011_04310).

Proline biosynthesis, glutamate => proline (module M00015, complete in this genome):
Step 1: L-Glutamate => L-Glutamyl 5-phosphate. ATP + L-Glutamate <=> ADP + L-Glutamyl 5-phosphate (R00239, EC 2.7.2.11). Catalysed by glutamate 5-kinase: proB (SP4011_13780).
Step 2: L-Glutamyl 5-phosphate => L-Glutamate 5-semialdehyde. L-Glutamate 5-semialdehyde + Orthophosphate + NADP+ <=> L-Glutamyl 5-phosphate + NADPH + H+ (R03313, EC 1.2.1.41). Catalysed by glutamate-5-semialdehyde dehydrogenase: proA (SP4011_13770).
Step 3: L-Glutamate 5-semialdehyde => (S)-1-Pyrroline-5-carboxylate. L-Glutamate 5-semialdehyde <=> (S)-1-Pyrroline-5-carboxylate + H2O (R03314). Non-enzymatic.
Step 4: (S)-1-Pyrroline-5-carboxylate => L-Proline. L-Proline + NADP+ <=> (S)-1-Pyrroline-5-carboxylate + NADPH + H+ (R01251, EC 1.5.1.2). Catalysed by pyrroline-5-carboxylate reductase: proC (SP4011_13760).

Cysteine biosynthesis, serine => cysteine (module M00021, complete in this genome):
Step 1: L-Serine => O-Acetyl-L-serine. L-Serine + Acetyl-CoA <=> O-Acetyl-L-serine + CoA (R00586, EC 2.3.1.30). Catalysed by serine O-acetyltransferase: cysE (SP4011_16850).
Step 2: O-Acetyl-L-serine + Hydrogen sulfide => L-Cysteine. O-Acetyl-L-serine + Hydrogen sulfide <=> L-Cysteine + Acetate (R00897, EC 2.5.1.47). Catalysed by cysteine synthase: cysK (SP4011_21770).

Lysine biosynthesis, acetyl-DAP pathway, aspartate => lysine (module M00525, partly present):
Step 1: L-Aspartate => 4-Phospho-L-aspartate. Reaction R00480.
Step 2: 4-Phospho-L-aspartate => L-Aspartate 4-semialdehyde. L-Aspartate 4-semialdehyde + Orthophosphate + NADP+ <=> 4-Phospho-L-aspartate + NADPH + H+ (R02291, EC 1.2.1.11). Catalysed by aspartate-semialdehyde dehydrogenase: asd (SP4011_13100).
Step 3: L-Aspartate 4-semialdehyde => (2S,4S)-4-Hydroxy-2,3,4,5-tetrahydrodipicolinate. L-Aspartate 4-semialdehyde + Pyruvate <=> (2S,4S)-4-Hydroxy-2,3,4,5-tetrahydrodipicolinate + H2O (R10147, EC 4.3.3.7). Catalysed by 4-hydroxy-tetrahydrodipicolinate synthase: dapA (SP4011_13090).
Step 4: (2S,4S)-4-Hydroxy-2,3,4,5-tetrahydrodipicolinate => 2,3,4,5-Tetrahydrodipicolinate. 2,3,4,5-Tetrahydrodipicolinate + NAD+ + H2O <=> (2S,4S)-4-Hydroxy-2,3,4,5-tetrahydrodipicolinate + NADH + H+ (R04198, EC 1.17.1.8). Catalysed by 4-hydroxy-tetrahydrodipicolinate reductase: dapB (SP4011_06660). Alternatively: 2,3,4,5-Tetrahydrodipicolinate + NADP+ + H2O <=> (2S,4S)-4-Hydroxy-2,3,4,5-tetrahydrodipicolinate + NADPH + H+ (R04199, EC 1.17.1.8). Catalysed by 4-hydroxy-tetrahydrodipicolinate reductase: dapB.
Step 5: 2,3,4,5-Tetrahydrodipicolinate => N-Acetyl-L-2-amino-6-oxopimelate. Reaction R04364.
Step 6: N-Acetyl-L-2-amino-6-oxopimelate => N6-Acetyl-LL-2,6-diaminoheptanedioate. N6-Acetyl-LL-2,6-diaminoheptanedioate + 2-Oxoglutarate <=> N-Acetyl-L-2-amino-6-oxopimelate + L-Glutamate (R04467, EC 2.6.1.-). Catalysed by aminotransferase: aspC (SP4011_00550).
Step 7: N6-Acetyl-LL-2,6-diaminoheptanedioate => LL-2,6-Diaminoheptanedioate. N6-Acetyl-LL-2,6-diaminoheptanedioate + H2O <=> Acetate + LL-2,6-Diaminoheptanedioate (R02733, EC 3.5.1.47). Catalysed by N-acetyldiaminopimelate deacetylase: hipO (SP4011_01820).
Step 8: LL-2,6-Diaminoheptanedioate => meso-2,6-Diaminoheptanedioate. Reaction R02735.
Step 9: meso-2,6-Diaminoheptanedioate => L-Lysine. meso-2,6-Diaminoheptanedioate <=> L-Lysine + CO2 (R00451, EC 4.1.1.20). Catalysed by diaminopimelate decarboxylase: lysA (SP4011_02870).

Methionine biosynthesis, aspartate => homoserine => methionine (module M00017, partly present):
Step 1: L-Aspartate => 4-Phospho-L-aspartate. Reaction R00480.
Step 2: 4-Phospho-L-aspartate => L-Aspartate 4-semialdehyde. Reaction R02291 (asd), as in step 2 of module M00525.
Step 3: L-Aspartate 4-semialdehyde => L-Homoserine. L-Homoserine + NAD+ <=> L-Aspartate 4-semialdehyde + NADH + H+ (R01773, EC 1.1.1.3). Catalysed by homoserine dehydrogenase: thrA (SP4011_08440). Alternatively: L-Homoserine + NADP+ <=> L-Aspartate 4-semialdehyde + NADPH + H+ (R01775, EC 1.1.1.3). Catalysed by homoserine dehydrogenase: thrA.
Step 4: L-Homoserine => O-Succinyl-L-homoserine. Succinyl-CoA + L-Homoserine <=> CoA + O-Succinyl-L-homoserine (R01777, EC 2.3.1.46). Catalysed by homoserine O-succinyltransferase/O-acetyltransferase: metA (SP4011_06460).
Step 5: O-Succinyl-L-homoserine => L-Cystathionine. O-Succinyl-L-homoserine + L-Cysteine <=> L-Cystathionine + Succinate (R03260, EC 2.5.1.48). Catalysed by cystathionine gamma-synthase: metB (SP4011_07000).
Step 6: From the product of step 3: L-Homoserine => O-Phospho-L-homoserine. ATP + L-Homoserine <=> ADP + O-Phospho-L-homoserine (R01771, EC 2.7.1.39). Catalysed by homoserine kinase: thrB (SP4011_08450).
Step 7: O-Phospho-L-homoserine => L-Cystathionine. Reaction R13363.
Step 8: L-Cystathionine => L-Homocysteine. Reaction R01286.
Step 9: L-Homocysteine => L-Methionine. 5-Methyltetrahydropteroyltri-L-glutamate + L-Homocysteine <=> Tetrahydropteroyltri-L-glutamate + L-Methionine (R04405, EC 2.1.1.14). Catalysed by 5-methyltetrahydropteroyltriglutamate--homocysteine methyltransferase: metE (SP4011_16880).

Shikimate pathway, phosphoenolpyruvate + erythrose-4P => chorismate (module M00022, partly present):
Step 1: Phosphoenolpyruvate + D-Erythrose 4-phosphate => 2-Dehydro-3-deoxy-D-arabino-heptonate 7-phosphate. Phosphoenolpyruvate + D-Erythrose 4-phosphate + H2O <=> 2-Dehydro-3-deoxy-D-arabino-heptonate 7-phosphate + Orthophosphate (R01826, EC 2.5.1.54). Catalysed by 3-deoxy-7-phosphoheptulonate synthase: aroG (SP4011_05270), aroF (SP4011_05280).
Step 2: 2-Dehydro-3-deoxy-D-arabino-heptonate 7-phosphate => 3-Dehydroquinate. 2-Dehydro-3-deoxy-D-arabino-heptonate 7-phosphate <=> 3-Dehydroquinate + Orthophosphate (R03083, EC 4.2.3.4). Catalysed by 3-dehydroquinate synthase: aroB (SP4011_08300).
Step 3: 3-Dehydroquinate => 3-Dehydroshikimate. 3-Dehydroquinate <=> 3-Dehydroshikimate + H2O (R03084, EC 4.2.1.10). Catalysed by 3-dehydroquinate dehydratase I: aroD (SP4011_08280).
Step 4: 3-Dehydroshikimate => Shikimate. Reaction R02413.
Step 5: Shikimate => Shikimate 3-phosphate. ATP + Shikimate <=> ADP + Shikimate 3-phosphate (R02412, EC 2.7.1.71). Catalysed by shikimate kinase: aroK (SP4011_08350).
Step 6: Shikimate 3-phosphate => 5-O-(1-Carboxyvinyl)-3-phosphoshikimate. Phosphoenolpyruvate + Shikimate 3-phosphate <=> Orthophosphate + 5-O-(1-Carboxyvinyl)-3-phosphoshikimate (R03460, EC 2.5.1.19). Catalysed by 3-phosphoshikimate 1-carboxyvinyltransferase: aroA (SP4011_08340).
Step 7: 5-O-(1-Carboxyvinyl)-3-phosphoshikimate => Chorismate. 5-O-(1-Carboxyvinyl)-3-phosphoshikimate <=> Chorismate + Orthophosphate (R01714, EC 4.2.3.5). Catalysed by chorismate synthase: aroC (SP4011_08310).

Pentose phosphate pathway, non-oxidative phase, fructose-6P => ribose-5P (module M00007, partly present):
Step 1: D-Fructose 6-phosphate + D-Glyceraldehyde 3-phosphate <=> D-Erythrose 4-phosphate + D-Xylulose 5-phosphate (R01067, EC 2.2.1.1). Catalysed by transketolase: tktN (SP4011_01470), SP4011_01480.
Step 2: D-Erythrose 4-phosphate + D-Fructose 6-phosphate <=> Sedoheptulose 7-phosphate + D-Glyceraldehyde 3-phosphate. Reaction R08575.
Step 3: Sedoheptulose 7-phosphate + D-Glyceraldehyde 3-phosphate <=> D-Ribose 5-phosphate + D-Xylulose 5-phosphate (R01641, EC 2.2.1.1). Catalysed by transketolase: tktN, SP4011_01480.
Step 4: D-Xylulose 5-phosphate <=> D-Ribulose 5-phosphate. D-Ribulose 5-phosphate <=> D-Xylulose 5-phosphate (R01529, EC 5.1.3.1). Catalysed by ribulose-phosphate 3-epimerase: rpe (SP4011_02820).
Step 5: D-Ribulose 5-phosphate <=> D-Ribose 5-phosphate. D-Ribose 5-phosphate <=> D-Ribulose 5-phosphate (R01056, EC 5.3.1.6). Catalysed by ribose 5-phosphate isomerase A: rpiA (SP4011_14790).

Isoleucine biosynthesis, pyruvate => 2-oxobutanoate (module M00535, partly present):
Step 1: Pyruvate => (R)-2-Methylmalate. Reaction R07399.
Step 2: (R)-2-Methylmalate => 2-Methylmaleate. (R)-2-Methylmalate <=> 2-Methylmaleate + H2O (R03896, EC 4.2.1.35). Catalysed by 3-isopropylmalate/(R)-2-methylmalate dehydratase large subunit: leuC (SP4011_09190); 3-isopropylmalate/(R)-2-methylmalate dehydratase small subunit: leuD (SP4011_09200).
Step 3: 2-Methylmaleate => D-erythro-3-Methylmalate. 2-Methylmaleate + H2O <=> D-erythro-3-Methylmalate (R03898, EC 4.2.1.35). Catalysed by 3-isopropylmalate/(R)-2-methylmalate dehydratase large subunit: leuC; 3-isopropylmalate/(R)-2-methylmalate dehydratase small subunit: leuD.
Step 4: D-erythro-3-Methylmalate => 2-Oxobutanoate. 2-Oxobutanoate + CO2 + NADH + H+ <=> D-erythro-3-Methylmalate + NAD+ (R00994, EC 1.1.1.85). Catalysed by 3-isopropylmalate dehydrogenase: leuB (SP4011_09180).

Cysteine biosynthesis, methionine => cysteine (module M00609, partly present):
Step 1: L-Methionine => S-Adenosyl-L-methionine. Orthophosphate + Diphosphate + S-Adenosyl-L-methionine <=> ATP + L-Methionine + H2O (R00177, EC 2.5.1.6). Catalysed by S-adenosylmethionine synthetase: metK (SP4011_15530).
Step 2: S-Adenosyl-L-methionine => S-Adenosyl-L-homocysteine. Reaction R10404.
Step 3: S-Adenosyl-L-homocysteine => S-Ribosyl-L-homocysteine. S-Adenosyl-L-homocysteine + H2O <=> S-Ribosyl-L-homocysteine + Adenine (R00194, EC 3.2.2.9). Catalysed by adenosylhomocysteine nucleosidase: pfs (SP4011_13300).
Step 4: S-Ribosyl-L-homocysteine => L-Homocysteine. S-Ribosyl-L-homocysteine <=> (S)-4,5-Dihydroxypentane-2,3-dione + L-Homocysteine (R01291, EC 4.4.1.21). Catalysed by S-ribosylhomocysteine lyase: luxS (SP4011_18850).
Step 5: L-Homocysteine => L-Cystathionine. Reaction R10305.
Step 6: L-Cystathionine => L-Cysteine. Reaction R01001.

Formaldehyde assimilation, ribulose monophosphate pathway (module M00345, partly present):
Step 1: D-Ribulose 5-phosphate + Formaldehyde <=> D-arabino-Hex-3-ulose 6-phosphate. Reaction R05338.
Step 2: D-arabino-Hex-3-ulose 6-phosphate <=> D-Fructose 6-phosphate. Reaction R05339.
Step 3: D-Fructose 6-phosphate <=> D-Fructose 1,6-bisphosphate. ATP + D-Fructose 6-phosphate <=> ADP + D-Fructose 1,6-bisphosphate (R00756, EC 2.7.1.11). Catalysed by 6-phosphofructokinase 1: pfkA (SP4011_14110).
Step 4: D-Fructose 1,6-bisphosphate <=> D-Glyceraldehyde 3-phosphate. D-Fructose 1,6-bisphosphate <=> Glycerone phosphate + D-Glyceraldehyde 3-phosphate (R01068, EC 4.1.2.13). Catalysed by fructose-bisphosphate aldolase, class II: fba (SP4011_16710).

Arginine biosynthesis, ornithine => arginine (module M00844, partly present):
Step 1: Carbamoyl phosphate + L-Ornithine => L-Citrulline. Reaction R01398.
Step 2: L-Citrulline + L-Aspartate => N-(L-Arginino)succinate. ATP + L-Citrulline + L-Aspartate <=> AMP + Diphosphate + N-(L-Arginino)succinate (R01954, EC 6.3.4.5). Catalysed by argininosuccinate synthase: argG (SP4011_20490).
Step 3: N-(L-Arginino)succinate => L-Arginine + Fumarate. N-(L-Arginino)succinate <=> Fumarate + L-Arginine (R01086, EC 4.3.2.1). Catalysed by argininosuccinate lyase: argH (SP4011_20480).

Further reactions:
- 2,3,4,5-Tetrahydrodipicolinate => N-Succinyl-2-L-amino-6-oxoheptanedioate. Succinyl-CoA + 2,3,4,5-Tetrahydrodipicolinate + H2O <=> CoA + N-Succinyl-2-L-amino-6-oxoheptanedioate (R04365, EC 2.3.1.117). Catalysed by 2,3,4,5-tetrahydropyridine-2,6-dicarboxylate N-succinyltransferase: dapH (SP4011_01810).
- L-Threonine => 2-Oxobutanoate. L-Threonine <=> 2-Oxobutanoate + Ammonia (R00996, EC 4.3.1.19). Catalysed by threonine dehydratase: ilvA (SP4011_18120).
- O-Phospho-L-homoserine => L-Threonine. O-Phospho-L-homoserine + H2O <=> L-Threonine + Orthophosphate (R01466, EC 4.2.3.1). Catalysed by threonine synthase: thrC (SP4011_02110).
- Prephenate => Phenylpyruvate. Prephenate <=> Phenylpyruvate + H2O + CO2 (R01373, EC 4.2.1.51). Catalysed by prephenate dehydratase: pheA (SP4011_08360).
- Prephenate => 3-(4-Hydroxyphenyl)pyruvate. Prephenate + NAD+ <=> 3-(4-Hydroxyphenyl)pyruvate + CO2 + NADH + H+ (R01728, EC 1.3.1.12). Catalysed by prephenate dehydrogenase: tyrA (SP4011_08320).
- L-Arogenate => L-Phenylalanine. L-Arogenate <=> L-Phenylalanine + H2O + CO2 (R00691, EC 4.2.1.51). Catalysed by prephenate dehydratase: pheA.
- D-Ribose 5-phosphate => 5-Phospho-alpha-D-ribose 1-diphosphate. ATP + D-Ribose 5-phosphate <=> AMP + 5-Phospho-alpha-D-ribose 1-diphosphate (R01049, EC 2.7.6.1). Catalysed by ribose-phosphate pyrophosphokinase: prsA_1 (SP4011_00470), prs2 (SP4011_12150).
- 3-Methyl-2-oxobutanoic acid => alpha-Isopropylmalate. alpha-Isopropylmalate + CoA <=> Acetyl-CoA + 3-Methyl-2-oxobutanoic acid + H2O (R01213, EC 2.3.3.13). Catalysed by 2-isopropylmalate synthase: leuA (SP4011_09170).
- alpha-Isopropylmalate => (2R,3S)-3-Isopropylmalate. (2R,3S)-3-Isopropylmalate <=> alpha-Isopropylmalate (R10170, EC 4.2.1.33). Catalysed by 3-isopropylmalate/(R)-2-methylmalate dehydratase large subunit: leuC; 3-isopropylmalate/(R)-2-methylmalate dehydratase small subunit: leuD.
- (2R,3S)-3-Isopropylmalate => 4-Methyl-2-oxopentanoate. (2R,3S)-3-Isopropylmalate + NAD+ <=> 4-Methyl-2-oxopentanoate + CO2 + NADH + H+ (R10052, EC 1.1.1.85). Catalysed by 3-isopropylmalate dehydrogenase: leuB.
- L-Aspartate => L-Asparagine. ATP + L-Aspartate + Ammonia <=> AMP + Diphosphate + L-Asparagine (R00483, EC 6.3.1.1). Catalysed by aspartate--ammonia ligase: asnA (SP4011_02930).
- L-Glutamate => L-Glutamine. ATP + L-Glutamate + Ammonia <=> ADP + Orthophosphate + L-Glutamine (R00253, EC 6.3.1.2). Catalysed by glutamine synthetase: glnA (SP4011_17820).
- Glycine <=> L-Serine. 5,10-Methylenetetrahydrofolate + Glycine + H2O <=> Tetrahydrofolate + L-Serine (R00945, EC 2.1.2.1). Catalysed by glycine hydroxymethyltransferase: glyA (SP4011_13010).
- L-Serine => Pyruvate. L-Serine <=> Pyruvate + Ammonia (R00220, EC 4.3.1.17, 4.3.1.19). Catalysed by L-serine dehydratase: sdaB (SP4011_20570), sdaA (SP4011_20580); threonine dehydratase: ilvA.
- 2-Oxoglutarate <=> L-Glutamate. L-Alanine + 2-Oxoglutarate <=> Pyruvate + L-Glutamate (R00258, EC 2.6.1.2). Catalysed by alanine-synthesizing transaminase: aspC2 (SP4011_02730).
- (S)-1-Pyrroline-5-carboxylate => L-Proline. L-Proline + NAD+ <=> (S)-1-Pyrroline-5-carboxylate + NADH + H+ (R01248, EC 1.5.1.2). Catalysed by pyrroline-5-carboxylate reductase: proC.
- O-Phospho-L-serine => L-Cysteine. O-Phospho-L-serine + Hydrogen sulfide <=> L-Cysteine + Orthophosphate (R07274, EC 2.5.1.47). Catalysed by cysteine synthase: cysK.
- L-Leucine <=> 4-Methyl-2-oxopentanoate. L-Leucine + 2-Oxoglutarate <=> 4-Methyl-2-oxopentanoate + L-Glutamate (R01090, EC 2.6.1.42). Catalysed by branched-chain amino acid aminotransferase: ilvE.

Modules complete in this genome:
- Valine/isoleucine biosynthesis, pyruvate => valine / 2-oxobutanoate => isoleucine (M00019)
- Cysteine biosynthesis, serine => cysteine (M00021)
- Tryptophan biosynthesis, chorismate => tryptophan (M00023)
- Glycolysis, core module involving three-carbon compounds (M00002)
- PRPP biosynthesis, ribose-5P => PRPP (M00005)
- Proline biosynthesis, glutamate => proline (M00015)
- Isoleucine biosynthesis, threonine => 2-oxobutanoate => isoleucine (M00570)
- Leucine biosynthesis, 2-oxoisovalerate => 2-oxoisocaproate (M00432)
